Phenylalanine, tyrosine and tryptophan biosynthesis in Lactobacillus equicursoris DSM 19284 = JCM 14600 = CIP 110162
Subsystem of Lactobacillus equicursoris DSM 19284 = JCM 14600 = CIP 110162 (Tjmoutinho/Lactobacillus), a genome-scale metabolic model of Lactobacillus equicursoris DSM 19284 = JCM 14600 = CIP 110162. It holds 3 reactions and 4 genes.
The model file names no subsystems; reactions are grouped by the subsystem or pathway that their identifiers have in BiGG, VMH, KEGG or MetaCyc, so a group may be only a fragment of its pathway.

1. (1S,2R)-1-C-(indol-3-yl)glycerol 3-phosphate D-glyceraldehyde-3-phosphate-lyase, EC 4.1.2.8, 4.2.1.20
   Indoleglycerol phosphate <-> Glyceraldehyde3-phosphate + indol  (cytosol)
   Genes: 1293597_._3_._peg_._993

2. L-serine hydro-lyase (adding indole; L-tryptophan-forming), EC 4.2.1.122, 4.2.1.20
   L-Serine + indol -> H2O + L-Tryptophan  (cytosol)
   Genes: 1293597_._3_._peg_._993

3. Shikimate:NADP+ 3-oxidoreductase, EC 1.1.1.25, 1.1.1.282
   NADP + Shikimate <-> NADPH + H+ + 3-Dehydroshikimate  (cytosol)
   Genes: 1293597_._3_._peg_._1611 or 1293597_._3_._peg_._1612 or 1293597_._3_._peg_._1616

Genes: 1293597_._3_._peg_._993, 1293597_._3_._peg_._1611, 1293597_._3_._peg_._1612, 1293597_._3_._peg_._1616